# Metabolic pathways - Gavialis gangeticus (Gharial) (part 11 of 12)
KEGG pathway ggn01100
Organism: Gavialis gangeticus (Gharial) (Eukaryotes > Animals > Reptiles > Crocodylia)
The steps and any description are KEGG's general ones. This genome's genes are matched to them by orthology.

Further reactions
- Nicotinamide-beta-riboside <=> Nicotinamide D-ribonucleotide. Nicotinamide D-ribonucleotide + H2O <=> Nicotinamide-beta-riboside + Orthophosphate (R02323, EC 3.1.3.5). Catalysed by 5'-nucleotidase: NT5C2, NT5C1A, NT5M, NT5C, 109299181, 109300060; 5'-nucleotidase: NT5E.
- Nicotinamide D-ribonucleotide <=> NAD+. NAD+ + H2O <=> AMP + Nicotinamide D-ribonucleotide (R00103, EC 3.6.1.22, 3.6.1.9). Catalysed by ectonucleotide pyrophosphatase/phosphodiesterase family member 1/3: ENPP1, ENPP3; NAD+ diphosphatase: NUDT13, NUDT12.
- Nicotinamide D-ribonucleotide <=> NAD+. ATP + Nicotinamide D-ribonucleotide <=> Diphosphate + NAD+ (R00137, EC 2.7.7.1, 2.7.7.18). Catalysed by nicotinamide mononucleotide adenylyltransferase: NMNAT2, NMNAT3, NMNAT1.
- Nicotinamide D-ribonucleotide <=> Nicotinamide. Nicotinamide D-ribonucleotide + Diphosphate <=> Nicotinamide + 5-Phospho-alpha-D-ribose 1-diphosphate (R01271, EC 2.4.2.12). Catalysed by nicotinamide phosphoribosyltransferase: NAMPT (109292138).
- Nicotinamide-beta-riboside <=> Nicotinamide D-ribonucleotide. ATP + Nicotinamide-beta-riboside <=> ADP + Nicotinamide D-ribonucleotide (R02324, EC 2.7.1.22). Catalysed by nicotinamide/nicotinate riboside kinase: 109288576, NMRK2, NMRK1.
- Bilirubin <=> Bilirubin beta-diglucuronide. 2 UDP-glucuronate + Bilirubin <=> 2 UDP + Bilirubin beta-diglucuronide (R02389, EC 2.4.1.17). Catalysed by glucuronosyltransferase: 109300926, 109301238, 109301770, 109301956.
- Bilirubin <=> Biliverdin. Bilirubin + NAD+ <=> Biliverdin + NADH + H+ (R02391, EC 1.3.1.24). Catalysed by biliverdin reductase: BLVRA (109291883).
- Bilirubin <=> Biliverdin. Bilirubin + NADP+ <=> Biliverdin + NADPH + H+ (R02393, EC 1.3.1.24). Catalysed by biliverdin reductase: BLVRA.
- Deoxycytidine <=> Deoxyuridine. Deoxycytidine + H2O <=> Deoxyuridine + Ammonia (R02485, EC 3.5.4.5). Catalysed by cytidine deaminase: CDA; cytidine deaminase: CDADC1.
- Deoxyuridine <=> dUMP. ATP + Deoxyuridine <=> ADP + dUMP (R02099, EC 2.7.1.21). Catalysed by thymidine kinase: TK2.
- Deoxyuridine <=> dUMP. dUMP + H2O <=> Deoxyuridine + Orthophosphate (R02102, EC 3.1.3.5, 3.1.3.89). Catalysed by 5'-nucleotidase: NT5C2, NT5C1A, NT5M, NT5C, 109299181, 109300060; 5'-deoxynucleotidase: HDDC2; 5'-nucleotidase: NT5E.
- Deoxyuridine <=> Uracil. Deoxyuridine + Orthophosphate <=> Uracil + 2-Deoxy-D-ribose 1-phosphate (R02484, EC 2.4.2.3, 2.4.2.1). Catalysed by uridine phosphorylase: UPP2; purine-nucleoside phosphorylase: 109289306, 109292531, PNP.
- (R)-Lactaldehyde <=> Methylglyoxal. (R)-Lactaldehyde + NAD+ <=> Methylglyoxal + NADH + H+ (R02527, EC 1.1.1.79). Catalysed by glyoxylate/hydroxypyruvate reductase: 109297176, GRHPR.
- (R)-S-Lactoylglutathione <=> Methylglyoxal. (R)-S-Lactoylglutathione <=> Glutathione + Methylglyoxal (R02530, EC 4.4.1.5). Catalysed by lactoylglutathione lyase: GLO1 (109304625).
- Prostaglandin F2alpha <=> Prostaglandin E2. Prostaglandin F2alpha + NADP+ <=> Prostaglandin E2 + NADPH + H+ (R02581, EC 1.1.1.184, 1.1.1.189). Catalysed by carbonyl reductase 1: 109302951.
- Prostaglandin E2 <=> Prostaglandin H2. Prostaglandin H2 <=> Prostaglandin E2 (R02265, EC 5.3.99.3). Catalysed by microsomal prostaglandin-E synthase 2: PTGES2 (109292731); microsomal prostaglandin-E synthase 1: PTGES (109292951); cytosolic prostaglandin-E synthase: PTGES3 (109293232).
- N-Trimethyl-2-aminoethylphosphonate <=> CMP-N-trimethyl-2-aminoethylphosphonate. CTP + N-Trimethyl-2-aminoethylphosphonate <=> Diphosphate + CMP-N-trimethyl-2-aminoethylphosphonate (R02590, EC 2.7.7.15). Catalysed by choline-phosphate cytidylyltransferase: PCYT1A, PCYT1B.
- CMP-N-trimethyl-2-aminoethylphosphonate <=> Diacylglyceryl-N-trimethyl-2-aminoethylphosphonate. CMP-N-trimethyl-2-aminoethylphosphonate + 1,2-Diacyl-sn-glycerol <=> CMP + Diacylglyceryl-N-trimethyl-2-aminoethylphosphonate (R04922, EC 2.7.8.2). Catalysed by diacylglycerol cholinephosphotransferase: CHPT1; choline/ethanolamine phosphotransferase: CEPT1.
- beta-D-Fructose 2,6-bisphosphate <=> beta-D-Fructose 6-phosphate. beta-D-Fructose 2,6-bisphosphate + H2O <=> beta-D-Fructose 6-phosphate + Orthophosphate (R02731, EC 3.1.3.46). Catalysed by 6-phosphofructo-2-kinase / fructose-2,6-biphosphatase 3: PFKFB3 (109292238); fructose-2,6-bisphosphatase: TIGAR (109296570).
- beta-D-Fructose 6-phosphate <=> alpha-D-Glucose 6-phosphate. alpha-D-Glucose 6-phosphate <=> beta-D-Fructose 6-phosphate (R02740, EC 5.3.1.9). Catalysed by glucose-6-phosphate isomerase: GPI.
- 2-Deoxy-D-ribose 1-phosphate <=> 2-Deoxy-D-ribose 5-phosphate (R02749, EC 5.4.2.7). Catalysed by phosphoglucomutase / phosphopentomutase: PGM2.
- 2-Deoxy-D-ribose 5-phosphate <=> D-Glyceraldehyde 3-phosphate. 2-Deoxy-D-ribose 5-phosphate <=> D-Glyceraldehyde 3-phosphate + Acetaldehyde (R01066, EC 4.1.2.4). Catalysed by deoxyribose-phosphate aldolase: DERA (109296269).
- 2-Deoxy-D-ribose 5-phosphate <=> Deoxyribose. 2-Deoxy-D-ribose 5-phosphate + ADP <=> Deoxyribose + ATP (R02750, EC 2.7.1.15). Catalysed by ribokinase: RBKS.
- 3-Oxoacyl-[acyl-carrier protein] <=> (3R)-3-Hydroxyacyl-[acyl-carrier protein]. (3R)-3-Hydroxyacyl-[acyl-carrier protein] + NADP+ <=> 3-Oxoacyl-[acyl-carrier protein] + NADPH + H+ (R02767, EC 1.1.1.-). Catalysed by carbonyl reductase 4 / 3-oxoacyl-[acyl-carrier protein] reductase beta subunit: CBR4.
- P1,P4-Bis(5'-xanthosyl) tetraphosphate <=> XTP. P1,P4-Bis(5'-xanthosyl) tetraphosphate + H2O <=> XTP + Xanthosine 5'-phosphate (R02805, EC 3.6.1.17). Catalysed by bis(5'-nucleosidyl)-tetraphosphatase: NUDT2.
- XTP <=> Xanthosine 5'-phosphate. XTP + H2O <=> Xanthosine 5'-phosphate + Diphosphate (R02720, EC 3.6.1.66). Catalysed by XTP/dITP diphosphohydrolase: ITPA.
- 5-Hydroxyindoleacetaldehyde <=> Serotonin. Serotonin + H2O + Oxygen <=> 5-Hydroxyindoleacetaldehyde + Ammonia + Hydrogen peroxide (R02908, EC 1.4.3.4). Catalysed by monoamine oxidase: 109302916, 109302955.
- Pantetheine <=> Pantetheine 4'-phosphate. ATP + Pantetheine <=> ADP + Pantetheine 4'-phosphate (R02971, EC 2.7.1.33). Catalysed by type II pantothenate kinase: PANK1, PANK3, PANK2.
- Pantetheine <=> Pantothenate. Pantetheine + H2O <=> Pantothenate + Cysteamine (R02973, EC 3.5.1.92). Catalysed by pantetheine hydrolase: 109299757, 109299761, 109299762.
- Leukotriene B4 <=> Leukotriene A4. Leukotriene A4 + H2O <=> Leukotriene B4 (R03057, EC 3.3.2.6). Catalysed by leukotriene-A4 hydrolase: LTA4H (109295908).
- Leukotriene A4 <=> 5(S)-HPETE. 5(S)-HPETE <=> Leukotriene A4 + H2O (R03058, EC 1.13.11.34). Catalysed by arachidonate 5-lipoxygenase: ALOX5 (109287144).
- 5(S)-HPETE <=> Arachidonate. Arachidonate + Oxygen <=> 5(S)-HPETE (R01595, EC 1.13.11.34). Catalysed by arachidonate 5-lipoxygenase: ALOX5.
- 5(S)-HPETE <=> 5(S)-HETE. 2 Glutathione + 5(S)-HPETE <=> Glutathione disulfide + 5(S)-HETE + H2O (R07034, EC 1.11.1.12). Catalysed by phospholipid-hydroperoxide glutathione peroxidase: GPX4.
- Leukotriene C4 <=> Leukotriene A4. Leukotriene A4 + Glutathione <=> Leukotriene C4 (R03059, EC 4.4.1.20). Catalysed by leukotriene-C4 synthase: 109289903, 109289905.
- 3-Mercaptolactate <=> Mercaptopyruvate. 3-Mercaptolactate + NAD+ <=> Mercaptopyruvate + NADH + H+ (R03104, EC 1.1.1.27). Catalysed by L-lactate dehydrogenase: LDHB, 109299148.
- N-Formyl-L-aspartate <=> L-Aspartate. N-Formyl-L-aspartate + H2O <=> Formate + L-Aspartate (R00526, EC 3.5.1.15). Catalysed by aspartoacylase: ASPA.
- 4-Trimethylammoniobutanal <=> 4-Trimethylammoniobutanoate. 4-Trimethylammoniobutanal + NAD+ + H2O <=> 4-Trimethylammoniobutanoate + NADH + H+ (R03283, EC 1.2.1.3, 1.2.1.47). Catalysed by aldehyde dehydrogenase (NAD+): ALDH2, ALDH3A2; aldehyde dehydrogenase family 9 member A1: ALDH9A1; aldehyde dehydrogenase family 7 member A1: ALDH7A1.
- 4-Trimethylammoniobutanoate <=> Carnitine. 4-Trimethylammoniobutanoate + 2-Oxoglutarate + Oxygen <=> Carnitine + Succinate + CO2 (R02397, EC 1.14.11.1). Catalysed by gamma-butyrobetaine dioxygenase: BBOX1 (109299022).
- Pseudouridine <=> Pseudouridine 5'-phosphate. ATP + Pseudouridine <=> ADP + Pseudouridine 5'-phosphate (R03315, EC 2.7.1.83). Catalysed by pseudouridylate synthase / pseudouridine kinase: 109296156.
- D-myo-Inositol 1,3-bisphosphate <=> Inositol 1-phosphate. D-myo-Inositol 1,3-bisphosphate + H2O <=> Inositol 1-phosphate + Orthophosphate (R03330, EC 3.1.3.64). Catalysed by myotubularin: MTM1.
- Protein lysine <=> Procollagen 5-hydroxy-L-lysine. Protein lysine + 2-Oxoglutarate + Oxygen <=> Procollagen 5-hydroxy-L-lysine + Succinate + CO2 (R03376, EC 1.14.11.4). Catalysed by procollagen-lysine,2-oxoglutarate 5-dioxygenase 1: PLOD1 (109293543); procollagen-lysine,2-oxoglutarate 5-dioxygenase 2: PLOD2 (109288142).
- Procollagen 5-hydroxy-L-lysine <=> 5-(D-Galactosyloxy)-L-lysine-procollagen. UDP-alpha-D-galactose + Procollagen 5-hydroxy-L-lysine <=> UDP + 5-(D-Galactosyloxy)-L-lysine-procollagen (R03380, EC 2.4.1.50). Catalysed by collagen beta-1,O-galactosyltransferase: COLGALT1 (109295022), COLGALT2 (109305341).
- L-Hydroxylysine <=> 5-Phosphooxy-L-lysine. GTP + L-Hydroxylysine <=> GDP + 5-Phosphooxy-L-lysine (R03378, EC 2.7.1.81). Catalysed by hydroxylysine kinase: HYKK (109288709).
- 5-Phosphooxy-L-lysine <=> L-2-Aminoadipate 6-semialdehyde. 5-Phosphooxy-L-lysine + H2O <=> L-2-Aminoadipate 6-semialdehyde + Ammonia + Orthophosphate (R10270, EC 4.2.3.134). Catalysed by 5-phosphonooxy-L-lysine phospho-lyase: PHYKPL (109289920).
- 1-(1-Alkenyl)-sn-glycero-3-phosphoethanolamine <=> sn-Glycero-3-phosphoethanolamine. 1-(1-Alkenyl)-sn-glycero-3-phosphoethanolamine + H2O <=> Aldehyde + sn-Glycero-3-phosphoethanolamine (R03415, EC 3.3.2.2). Catalysed by alkenylglycerophosphocholine hydrolase: TMEM86A (109299397).
- N6,N6,N6-Trimethyl-L-lysine <=> (3S)-3-Hydroxy-N6,N6,N6-trimethyl-L-lysine. N6,N6,N6-Trimethyl-L-lysine + 2-Oxoglutarate + Oxygen <=> (3S)-3-Hydroxy-N6,N6,N6-trimethyl-L-lysine + Succinate + CO2 (R03451, EC 1.14.11.8). Catalysed by trimethyllysine dioxygenase: TMLHE (109300675).
- 1D-myo-Inositol 3,4,5,6-tetrakisphosphate <=> 1D-myo-Inositol 1,3,4,5,6-pentakisphosphate. ATP + 1D-myo-Inositol 3,4,5,6-tetrakisphosphate <=> ADP + 1D-myo-Inositol 1,3,4,5,6-pentakisphosphate (R03479, EC 2.7.1.134). Catalysed by inositol-1,3,4-trisphosphate 5/6-kinase / inositol-tetrakisphosphate 1-kinase: ITPK1.
- Phylloquinone <=> Vitamin K1 epoxide. Phylloquinone + Oxidized dithiothreitol + H2O <=> Vitamin K1 epoxide + Dithiothreitol (R03511, EC 1.17.4.4). Catalysed by vitamin-K-epoxide reductase (warfarin-sensitive): VKORC1L1 (109293442).
- Vitamin K1 epoxide <=> Phylloquinol. Gla protein + Vitamin K1 epoxide + H2O <=> Gla protein precursor + Phylloquinol + CO2 + Oxygen (R05144, EC 4.1.1.90). Catalysed by vitamin K-dependent gamma-carboxylase: GGCX (109295521).
- 2-Hydroxyglutarate <=> 2-Oxoglutarate. 2-Hydroxyglutarate + FAD <=> 2-Oxoglutarate + FADH2 (R03534, EC 1.1.99.2). Catalysed by 2-hydroxyglutarate dehydrogenase: L2HGDH (109299276).
- Carbamate <=> Carbamoyl phosphate. ATP + Carbamate <=> ADP + Carbamoyl phosphate (R01395, EC 6.3.5.5). Catalysed by carbamoyl-phosphate synthase / aspartate carbamoyltransferase / dihydroorotase: CAD.
- Hydrogen selenide <=> Selenophosphoric acid. ATP + Hydrogen selenide + H2O <=> AMP + Selenophosphoric acid + Orthophosphate (R03595, EC 2.7.9.3). Catalysed by selenide, water dikinase: SEPHS1 (109292209).
- Selenophosphoric acid <=> L-Selenocysteinyl-tRNA(Sec). O-Phosphoseryl-tRNA(Sec) + Selenophosphoric acid + H2O <=> L-Selenocysteinyl-tRNA(Sec) + 2 Orthophosphate (R08224, EC 2.9.1.2). Catalysed by O-phospho-L-seryl-tRNASec:L-selenocysteinyl-tRNA synthase: SEPSECS (109303978).
- Linoleate <=> Phosphatidylcholine. Phosphatidylcholine + H2O <=> 1-Acyl-sn-glycero-3-phosphocholine + Linoleate (R07064, EC 3.1.1.4). Catalysed by secretory phospholipase A2: 109289719, PLA2G1B, PLA2G10, PLA2G12B, 109293564, 109293565, 109293740, PLA2G12A, 109304832; phospholipase B1, membrane-associated: PLB1; cytosolic phospholipase A2: PLA2G4A, 109298779, 109298785, 109298786, 109298787, 109298788, 109298789, 109298791, 109299348, 109299349, PLA2G4D, 109299351; calcium-independent phospholipase A2: PLA2G6.
- Glutaminyl-tRNA <=> L-Glutamine. ATP + L-Glutamine + tRNA(Gln) <=> AMP + Diphosphate + Glutaminyl-tRNA (R03652, EC 6.1.1.18). Catalysed by glutaminyl-tRNA synthetase: QARS1 (109288837).
- L-Dopachrome <=> 5,6-Dihydroxyindole-2-carboxylate (R03673, EC 5.3.3.12). Catalysed by dopachrome tautomerase: DCT (109303437).
- 5,6-Dihydroxyindole-2-carboxylate <=> 5,6-Indolequinone-2-carboxylic acid. 2 5,6-Dihydroxyindole-2-carboxylate + Oxygen <=> 2 5,6-Indolequinone-2-carboxylic acid + 2 H2O (R08965, EC 1.14.18.-). Catalysed by tyrosinase-related protein 1: TYRP1 (109297646).
- 5,6-Dihydroxyindole <=> Indole-5,6-quinone. 2 5,6-Dihydroxyindole + Oxygen <=> 2 Indole-5,6-quinone + 2 H2O (R04884, EC 1.14.18.1). Catalysed by tyrosinase: TYR.
- 2-Dehydro-3-deoxy-L-fuconate <=> L-Fuconate. L-Fuconate <=> 2-Dehydro-3-deoxy-L-fuconate + H2O (R03688, EC 4.2.1.68). Catalysed by L-fuconate dehydratase: ENOSF1 (109303748).
- Aminoacetone <=> Methylglyoxal. Aminoacetone + H2O + Oxygen <=> Methylglyoxal + Ammonia + Hydrogen peroxide (R02529, EC 1.4.3.21, 1.4.3.4). Catalysed by monoamine oxidase: 109302916, 109302955; primary-amine oxidase: 109289508, 109289518, 109289529, 109290923.
- Linoleoyl-CoA <=> gamma-Linolenoyl-CoA. Linoleoyl-CoA + 2 Ferrocytochrome b5 + Oxygen + 2 H+ <=> gamma-Linolenoyl-CoA + 2 Ferricytochrome b5 + 2 H2O (R03814, EC 1.14.19.3). Catalysed by acyl-CoA 6-desaturase (Delta-6 desaturase): FADS2 (109295789).
- Phylloquinone <=> Phylloquinol. Phylloquinone + NADH + H+ <=> Phylloquinol + NAD+ (R03816, EC 1.6.5.2). Catalysed by NAD(P)H dehydrogenase (quinone): NQO1.
- Tryparedoxin <=> Tryparedoxin disulfide. 2'-Deoxyribonucleoside diphosphate + Tryparedoxin disulfide + H2O <=> Ribonucleoside diphosphate + Tryparedoxin (R08363, EC 1.17.4.1). Catalysed by ribonucleoside-diphosphate reductase subunit M1: RRM1; ribonucleoside-diphosphate reductase subunit M2: RRM2B, RRM2.
- Protein lysine <=> Protein N6-methyl-L-lysine. Protein lysine + S-Adenosyl-L-methionine <=> Protein N6-methyl-L-lysine + S-Adenosyl-L-homocysteine (R03875, EC 2.1.1.354, 2.1.1.355, 2.1.1.356, 2.1.1.357, 2.1.1.359, 2.1.1.360, 2.1.1.361, 2.1.1.364, 2.1.1.367, 2.1.1.370, 2.1.1.371, 2.1.1.60). Catalysed by [histone H3]-lysine9 N-methyltransferase (ecotropic virus integration site 1 protein): MECOM (109287956); [histone H3]-lysine4 N-trimethyltransferase ASH1L: ASH1L (109305142); [histone H3]-lysine4 N-trimethyltransferase MLL1: KMT2A (109293959); [histone H3]-lysine4 N-trimethyltransferase MLL2: KMT2D (109305426); [histone H3]-lysine4 N-trimethyltransferase MLL3: KMT2C (109291225); [histone H3]-lysine4 N-trimethyltransferase MLL5: KMT2E (109292146); [histone H3]-lysine9 N-trimethyltransferase SUV39H: SUV39H2 (109292195); [histone H3]-lysine9 N-trimethyltransferase EHMT: EHMT1 (109292861); [histone H3]-lysine4 N-trimethyltransferase SETD1: SETD1B (109290592); [histone H3]-lysine36 N-trimethyltransferase: SETD2 (109291156); [histone H3]-lysine36 N-dimethyltransferase NSD2: NSD2 (109303744); [histone H3]-lysine4 N-dimethyltransferase / [histone H3]-lysine27 N-dimethyltransferase: NSD3 (109295543); [histone H3]-lysine4/36 N-trimethyltransferase SMYD: SMYD2 (109296493), SMYD1 (109304124), SMYD3 (109304233); [histone H3]-lysine79 N-trimethyltransferase: DOT1L (109294827); [histone H4]-lysine20 N-methyltransferase SETD8: KMT5A (109290516); [histone H3]-lysine27 N-trimethyltransferase EZH2: EZH2 (109291897); [histone H3]-lysine4 N-methyltransferase: SETD7 (109300943); [histone H3]-lysine9 N-trimethyltransferase PRDM2: PRDM2 (109293777); [histone H3]-lysine36 N-dimethyltransferase SETMAR: 109288950; [histone H3]-lysine36 N-dimethyltransferase NSD1: NSD1 (109289819); [histone H3]-lysine27 N-trimethyltransferase EZH1: EZH1 (109289608); [histone H3]-lysine9 N-trimethyltransferase SETDB2: 109302245; calmodulin-lysine N-methyltransferase: CAMKMT (109296778); [histone H4]-lysine20 N-methyltransferase PRDM6: PRDM6 (109297186); [histone H3]-lysine9 N-methyltransferase: PRDM16 (109293621).
- Protein N6-methyl-L-lysine <=> Protein N6,N6-dimethyl-L-lysine. S-Adenosyl-L-methionine + Protein N6-methyl-L-lysine <=> S-Adenosyl-L-homocysteine + Protein N6,N6-dimethyl-L-lysine (R04866, EC 2.1.1.354, 2.1.1.355, 2.1.1.356, 2.1.1.357, 2.1.1.359, 2.1.1.360, 2.1.1.362, 2.1.1.370, 2.1.1.371, 2.1.1.60). Catalysed by [histone H3]-lysine4 N-trimethyltransferase ASH1L: ASH1L; [histone H3]-lysine4 N-trimethyltransferase MLL1: KMT2A; [histone H3]-lysine4 N-trimethyltransferase MLL2: KMT2D; [histone H3]-lysine4 N-trimethyltransferase MLL3: KMT2C; [histone H3]-lysine4 N-trimethyltransferase MLL5: KMT2E; [histone H3]-lysine9 N-trimethyltransferase SUV39H: SUV39H2; [histone H3]-lysine9 N-trimethyltransferase EHMT: EHMT1; [histone H3]-lysine4 N-trimethyltransferase SETD1: SETD1B; [histone H3]-lysine36 N-trimethyltransferase: SETD2; [histone H3]-lysine36 N-dimethyltransferase NSD2: NSD2; [histone H3]-lysine4 N-dimethyltransferase / [histone H3]-lysine27 N-dimethyltransferase: NSD3; [histone H3]-lysine4/36 N-trimethyltransferase SMYD: SMYD2, SMYD1, SMYD3; [histone H3]-lysine79 N-trimethyltransferase: DOT1L; [histone H4]-N-methyl-L-lysine20 N-methyltransferase: KMT5B (109299233); [histone H3]-lysine27 N-trimethyltransferase EZH2: EZH2; [histone H3]-lysine9 N-trimethyltransferase PRDM2: PRDM2; [histone H3]-lysine36 N-dimethyltransferase SETMAR: 109288950; [histone H3]-lysine36 N-dimethyltransferase NSD1: NSD1; [histone H3]-lysine27 N-trimethyltransferase EZH1: EZH1; [histone H3]-lysine9 N-trimethyltransferase SETDB2: 109302245; calmodulin-lysine N-methyltransferase: CAMKMT.
- Protein N6,N6-dimethyl-L-lysine <=> Protein N6,N6,N6-trimethyl-L-lysine. S-Adenosyl-L-methionine + Protein N6,N6-dimethyl-L-lysine <=> S-Adenosyl-L-homocysteine + Protein N6,N6,N6-trimethyl-L-lysine (R04867, EC 2.1.1.354, 2.1.1.355, 2.1.1.356, 2.1.1.359, 2.1.1.360, 2.1.1.60). Catalysed by [histone H3]-lysine4 N-trimethyltransferase ASH1L: ASH1L; [histone H3]-lysine4 N-trimethyltransferase MLL1: KMT2A; [histone H3]-lysine4 N-trimethyltransferase MLL2: KMT2D; [histone H3]-lysine4 N-trimethyltransferase MLL3: KMT2C; [histone H3]-lysine4 N-trimethyltransferase MLL5: KMT2E; [histone H3]-lysine9 N-trimethyltransferase SUV39H: SUV39H2; [histone H3]-lysine9 N-trimethyltransferase EHMT: EHMT1; [histone H3]-lysine4 N-trimethyltransferase SETD1: SETD1B; [histone H3]-lysine36 N-trimethyltransferase: SETD2; [histone H3]-lysine36 N-dimethyltransferase NSD2: NSD2; [histone H3]-lysine4 N-dimethyltransferase / [histone H3]-lysine27 N-dimethyltransferase: NSD3; [histone H3]-lysine4/36 N-trimethyltransferase SMYD: SMYD2, SMYD1, SMYD3; [histone H3]-lysine79 N-trimethyltransferase: DOT1L; [histone H3]-lysine27 N-trimethyltransferase EZH2: EZH2; [histone H3]-lysine9 N-trimethyltransferase PRDM2: PRDM2; [histone H3]-lysine36 N-dimethyltransferase NSD1: NSD1; [histone H3]-lysine27 N-trimethyltransferase EZH1: EZH1; [histone H3]-lysine9 N-trimethyltransferase SETDB2: 109302245; calmodulin-lysine N-methyltransferase: CAMKMT.
- Glutaminyl-tRNA <=> L-Glutamyl-tRNA(Gln). Glutaminyl-tRNA + L-Glutamate + Orthophosphate + ADP <=> L-Glutamyl-tRNA(Gln) + L-Glutamine + ATP + H2O (R03905, EC 6.3.5.7). Catalysed by aspartyl-tRNA(Asn)/glutamyl-tRNA(Gln) amidotransferase subunit A: QRSL1 (109299635); aspartyl-tRNA(Asn)/glutamyl-tRNA(Gln) amidotransferase subunit B: GATB (109301215); aspartyl-tRNA(Asn)/glutamyl-tRNA(Gln) amidotransferase subunit C: GATC (109290348).
- Chondroitin <=> Dermatan (R04104, EC 5.1.3.19). Catalysed by chondroitin-glucuronate 5-epimerase: 109299575, DSEL (109302836).
- 3-Hydroxyisovaleryl-CoA <=> 3-Methylcrotonyl-CoA. 3-Hydroxyisovaleryl-CoA <=> 3-Methylcrotonyl-CoA + H2O (R04137, EC 4.2.1.17). Catalysed by enoyl-CoA hydratase / 3-hydroxyacyl-CoA dehydrogenase / 3,2-trans-enoyl-CoA isomerase: EHHADH; enoyl-CoA hydratase / long-chain 3-hydroxyacyl-CoA dehydrogenase: HADHA.
- 2-Acyl-1-alkyl-sn-glycero-3-phosphate <=> 1-Alkyl-2-acylglycerol. 2-Acyl-1-alkyl-sn-glycero-3-phosphate + H2O <=> 1-Alkyl-2-acylglycerol + Orthophosphate (R04162, EC 3.1.3.4). Catalysed by phospholipid phosphatase: PLPP3, PLPP2, PLPP1.
- Globoside <=> alpha-D-Galactosyl-(1->4)-beta-D-galactosyl-(1->4)-beta-D-glucosyl-(1<->1)-ceramide. alpha-D-Galactosyl-(1->4)-beta-D-galactosyl-(1->4)-beta-D-glucosyl-(1<->1)-ceramide + N-Acetyl-D-galactosamine <=> Globoside + H2O (R04184, EC 3.2.1.52). Catalysed by hexosaminidase: HEXA, HEXB.
- alpha-D-Galactosyl-(1->4)-beta-D-galactosyl-(1->4)-beta-D-glucosyl-(1<->1)-ceramide <=> Lactosylceramide. alpha-D-Galactosyl-(1->4)-beta-D-galactosyl-(1->4)-beta-D-glucosyl-(1<->1)-ceramide + H2O <=> D-Galactose + Lactosylceramide (R03618, EC 3.2.1.22). Catalysed by alpha-galactosidase: GLA.
- (2S,3S)-3-Hydroxy-2-methylbutanoyl-CoA <=> 2-Methylacetoacetyl-CoA. (2S,3S)-3-Hydroxy-2-methylbutanoyl-CoA + NAD+ <=> 2-Methylacetoacetyl-CoA + NADH + H+ (R04203, EC 1.1.1.35). Catalysed by 3-hydroxyacyl-CoA dehydrogenase: HADH; enoyl-CoA hydratase / 3-hydroxyacyl-CoA dehydrogenase / 3,2-trans-enoyl-CoA isomerase: EHHADH.
- (2S,3S)-3-Hydroxy-2-methylbutanoyl-CoA <=> 2-Methylbut-2-enoyl-CoA. (2S,3S)-3-Hydroxy-2-methylbutanoyl-CoA <=> 2-Methylbut-2-enoyl-CoA + H2O (R04204, EC 4.2.1.17). Catalysed by enoyl-CoA hydratase / 3-hydroxyacyl-CoA dehydrogenase / 3,2-trans-enoyl-CoA isomerase: EHHADH; enoyl-CoA hydratase / long-chain 3-hydroxyacyl-CoA dehydrogenase: HADHA.
- 2-Methylbut-2-enoyl-CoA <=> (S)-2-Methylbutanoyl-CoA. (S)-2-Methylbutanoyl-CoA + Acceptor <=> 2-Methylbut-2-enoyl-CoA + Reduced acceptor (R03172, EC 1.3.8.1, 1.3.8.5). Catalysed by butyryl-CoA dehydrogenase: ACADS; short-chain 2-methylacyl-CoA dehydrogenase: ACADSB.
- CMP-2-aminoethylphosphonate <=> Diacylglyceryl-2-aminoethylphosphonate. CMP-2-aminoethylphosphonate + 1,2-Diacyl-sn-glycerol <=> CMP + Diacylglyceryl-2-aminoethylphosphonate (R04920, EC 2.7.8.1). Catalysed by ethanolaminephosphotransferase: SELENOI; choline/ethanolamine phosphotransferase: CEPT1.
- trans-3-Hydroxy-L-proline <=> 1-Pyrroline-2-carboxylate. trans-3-Hydroxy-L-proline <=> 1-Pyrroline-2-carboxylate + H2O (R04374, EC 4.2.1.77). Catalysed by trans-L-3-hydroxyproline dehydratase: L3HYPDH (109299284).
- O-1-Alk-1-enyl-2-acyl-sn-glycero-3-phosphoethanolamine <=> 1-Alkyl-2-acylglycerophosphoethanolamine. 1-Alkyl-2-acylglycerophosphoethanolamine + 2 Ferrocytochrome b5 + Oxygen + 2 H+ <=> O-1-Alk-1-enyl-2-acyl-sn-glycero-3-phosphoethanolamine + 2 Ferricytochrome b5 + 2 H2O (R04571, EC 1.14.19.77). Catalysed by plasmanylethanolamine desaturase: 109292380.
- O-1-Alk-1-enyl-2-acyl-sn-glycero-3-phosphoethanolamine <=> 1-Alkenyl-2-acylglycerol. O-1-Alk-1-enyl-2-acyl-sn-glycero-3-phosphoethanolamine + CMP <=> 1-Alkenyl-2-acylglycerol + CDP-ethanolamine (R07384, EC 2.7.8.1). Catalysed by ethanolaminephosphotransferase: SELENOI; choline/ethanolamine phosphotransferase: CEPT1.
- O-1-Alk-1-enyl-2-acyl-sn-glycero-3-phosphoethanolamine <=> 2-Acyl-1-(1-alkenyl)-sn-glycero-3-phosphate. O-1-Alk-1-enyl-2-acyl-sn-glycero-3-phosphoethanolamine + H2O <=> 2-Acyl-1-(1-alkenyl)-sn-glycero-3-phosphate + Ethanolamine (R07385, EC 3.1.4.4). Catalysed by phospholipase D1/2: PLD1; phospholipase D3/4: PLD4.
- Phosphatidylinositol-3,4,5-trisphosphate <=> 1-Phosphatidyl-D-myo-inositol 4,5-bisphosphate. Phosphatidylinositol-3,4,5-trisphosphate + H2O <=> 1-Phosphatidyl-D-myo-inositol 4,5-bisphosphate + Orthophosphate (R04513, EC 3.1.3.67). Catalysed by phosphatidylinositol-3,4,5-trisphosphate 3-phosphatase and dual-specificity protein phosphatase PTEN: PTEN.
- Phosphatidylinositol-3,4,5-trisphosphate <=> 1-Phosphatidyl-D-myo-inositol 4,5-bisphosphate. ATP + 1-Phosphatidyl-D-myo-inositol 4,5-bisphosphate <=> ADP + Phosphatidylinositol-3,4,5-trisphosphate (R04545, EC 2.7.1.153). Catalysed by phosphatidylinositol-4,5-bisphosphate 3-kinase catalytic subunit alpha/beta/delta: PIK3CA (109288005), PIK3CB (109288217), PIK3CD (109293698); phosphatidylinositol-4,5-bisphosphate 3-kinase catalytic subunit gamma: PIK3CG (109292137).
- D-Galactosyl-N-acetyl-D-galactosaminyl-(N-acetylneuraminyl)-D-galactosyl-D-glucosylceramide <=> N-Acetyl-D-galactosaminyl-(N-acetylneuraminyl)-D-galactosyl-D-glucosylceramide. D-Galactosyl-N-acetyl-D-galactosaminyl-(N-acetylneuraminyl)-D-galactosyl-D-glucosylceramide + H2O <=> N-Acetyl-D-galactosaminyl-(N-acetylneuraminyl)-D-galactosyl-D-glucosylceramide + D-Galactose (R04633, EC 3.2.1.23). Catalysed by beta-galactosidase: GLB1.
- N-Acetyl-D-galactosaminyl-(N-acetylneuraminyl)-D-galactosyl-D-glucosylceramide <=> GM3. N-Acetyl-D-galactosaminyl-(N-acetylneuraminyl)-D-galactosyl-D-glucosylceramide + H2O <=> GM3 + N-Acetyl-D-galactosamine (R04586, EC 3.2.1.52). Catalysed by hexosaminidase: HEXA, HEXB.
- GM3 <=> Lactosylceramide. Lactosylceramide + N-Acetylneuraminate <=> GM3 + H2O (R03491, EC 3.2.1.18). Catalysed by sialidase-2/3/4: NEU2, NEU4, NEU3.
- 17alpha,21-Dihydroxy-5beta-pregnane-3,11,20-trione <=> Cortisone. 17alpha,21-Dihydroxy-5beta-pregnane-3,11,20-trione + NADP+ <=> Cortisone + NADPH + H+ (R02893, EC 1.3.1.3). Catalysed by 3-oxo-5-beta-steroid 4-dehydrogenase: AKR1D1.
- Dihydrocortisol <=> Cortisol. Dihydrocortisol + NADP+ <=> Cortisol + NADPH + H+ (R02841, EC 1.3.1.3). Catalysed by 3-oxo-5-beta-steroid 4-dehydrogenase: AKR1D1.
- 21-Deoxycortisol <=> 11beta-Hydroxyprogesterone. 21-Deoxycortisol + [Oxidized NADPH---hemoprotein reductase] + H2O <=> 11beta-Hydroxyprogesterone + [Reduced NADPH---hemoprotein reductase] + Oxygen (R04852, EC 1.14.14.19). Catalysed by steroid 17alpha-monooxygenase / 17alpha-hydroxyprogesterone deacetylase: 109287570.
- 5-Hydroxyindoleacetaldehyde <=> 5-Hydroxyindoleacetate. 5-Hydroxyindoleacetaldehyde + NAD+ + H2O <=> 5-Hydroxyindoleacetate + H+ + NADH (R04903, EC 1.2.1.3). Catalysed by aldehyde dehydrogenase (NAD+): ALDH2, ALDH3A2; aldehyde dehydrogenase family 9 member A1: ALDH9A1; aldehyde dehydrogenase family 7 member A1: ALDH7A1.
- 5-Hydroxyindoleacetaldehyde <=> 5-Hydroxyindoleacetate. 5-Hydroxyindoleacetaldehyde + Oxygen + H2O <=> 5-Hydroxyindoleacetate + Hydrogen peroxide (R04904, EC 1.2.3.1). Catalysed by aldehyde oxidase: 109301888, 109301889, 109301892.
- 5-Hydroxykynurenamine <=> 4,6-Dihydroxyquinoline. 5-Hydroxykynurenamine + H2O + Oxygen <=> 4,6-Dihydroxyquinoline + Ammonia + Hydrogen peroxide + H2O (R04908, EC 1.4.3.4). Catalysed by monoamine oxidase: 109302916, 109302955.
- Se-Methyl-L-selenocysteine <=> Methaneselenol. Se-Methyl-L-selenocysteine + H2O <=> Pyruvate + Ammonia + Methaneselenol (R09366, EC 4.4.1.1, 4.4.1.13). Catalysed by kynurenine---oxoglutarate transaminase / cysteine-S-conjugate beta-lyase / glutamine---phenylpyruvate transaminase: KYAT3, KYAT1; cystathionine gamma-lyase: CTH.
- L-Selenocystathionine <=> Selenohomocysteine. L-Selenocystathionine + H2O <=> Selenohomocysteine + Ammonia + Pyruvate (R04941, EC 4.4.1.13). Catalysed by kynurenine---oxoglutarate transaminase / cysteine-S-conjugate beta-lyase / glutamine---phenylpyruvate transaminase: KYAT3, KYAT1.
- Selenohomocysteine <=> L-Selenomethionine. Selenohomocysteine + 5-Methyltetrahydropteroyltri-L-glutamate <=> L-Selenomethionine + Tetrahydropteroyltri-L-glutamate (R09365, EC 2.1.1.13). Catalysed by 5-methyltetrahydrofolate--homocysteine methyltransferase: MTR.
- L-Selenomethionine <=> Methaneselenol. L-Selenomethionine + H2O <=> Methaneselenol + Ammonia + 2-Oxobutanoate (R04770, EC 4.4.1.1). Catalysed by cystathionine gamma-lyase: CTH.
- D-Urobilinogen <=> Bilirubin beta-diglucuronide. Bilirubin beta-diglucuronide + 2 H2O + 3 Reduced acceptor <=> D-Urobilinogen + 2 D-Glucuronate + 3 Acceptor (R04979, EC 3.2.1.31). Catalysed by beta-glucuronidase: GUSB.
- GA1 <=> GA2. GA1 + H2O <=> GA2 + D-Galactose (R05112, EC 3.2.1.23). Catalysed by beta-galactosidase: GLB1.
- GA2 <=> Lactosylceramide. GA2 + H2O <=> Lactosylceramide + N-Acetyl-D-galactosamine (R03492, EC 3.2.1.52). Catalysed by hexosaminidase: HEXA, HEXB.
- trans-3-Chloroacrylic acid <=> trans-3-Chloroallyl aldehyde. trans-3-Chloroallyl aldehyde + H2O <=> trans-3-Chloroacrylic acid + 2 H+ (R05237, EC 1.2.1.3). Catalysed by aldehyde dehydrogenase (NAD+): ALDH2, ALDH3A2.
- trans-3-Chloroallyl aldehyde <=> trans-3-Chloro-2-propene-1-ol. trans-3-Chloro-2-propene-1-ol + NAD+ <=> trans-3-Chloroallyl aldehyde + NADH + H+ (R05233, EC 1.1.1.1). Catalysed by S-(hydroxymethyl)glutathione dehydrogenase / alcohol dehydrogenase: 109304023.
- cis-3-Chloroacrylic acid <=> cis-3-Chloroallyl aldehyde. cis-3-Chloroallyl aldehyde + H2O <=> cis-3-Chloroacrylic acid + 2 H+ (R05238, EC 1.2.1.3). Catalysed by aldehyde dehydrogenase (NAD+): ALDH2, ALDH3A2.
